Pyruvate metabolism in Shewanella oneidensis MR-1
Subsystem of Luo2022 - iLJ1162-genome-scale metabolic network Shewanella oneidensis MR-1 (matthew169169/aivc), a genome-scale metabolic model of Shewanella oneidensis MR-1. It holds 24 reactions and 19 genes.
The model file names no subsystems; reactions are grouped by the subsystem or pathway that their identifiers have in BiGG, VMH, KEGG or MetaCyc, so a group may be only a fragment of its pathway.

1. Acetyl phosphate phosphohydrolase (rxn00227_c0), EC 3.6.1.7
   H2O + Acetylphosphate → Phosphate + Acetate + H+  (cytosol)
   Genes: G_SO_2253 [SO_2253]

2. ATP:acetate adenylyltransferase (rxn00226_c0_EXP_1), EC 6.2.1.1
   ATP + Acetate → PPi + Acetyl adenylate  (cytosol)
   Genes: G_SO_2743 [SO_2743]

3. acetyl adenylate:CoA acetyltransferase (rxn00176_c0_EXP_1), EC 6.2.1.1
   CoA + Acetyl adenylate → AMP + Acetyl-CoA + H+  (cytosol)
   Genes: G_SO_2743 [SO_2743]

4. acetyl CoA glyoxylate C acetyltransferase thioester hydrolysing carboxymethyl forming (rxn00330_c0_EXP_1), EC 2.3.3.9
   H2O + Acetyl-CoA + Glyoxalate → CoA + H+ + L-Malate  (cytosol)
   Genes: G_SO_1483 [SO_1483]

5. S malate NAD plus oxidoreductase decarboxylating (rxn00159_c0), EC 1.1.1.39
   NAD + L-Malate → NADH + CO2 + Pyruvate  (cytosol)
   Genes: G_SO_3855 [SO_3855]

6. ATP:pyruvate,water phosphotransferase (rxn00147_c0), EC 2.7.9.2
   H2O + ATP + Pyruvate → Phosphate + AMP + Phosphoenolpyruvate + 3 H+  (cytosol)
   Genes: G_SO_2644 [SO_2644]

7. phosphate oxaloacetate carboxy lyase adding phosphatephosphoenolpyruvate forming (rxn00251_c0), EC 4.1.1.31
   H2O + CO2 + Phosphoenolpyruvate → Phosphate + Oxaloacetate + H+  (cytosol)
   Genes: G_SO_0274 [SO_0274]

8. oxaloacetate carboxy-lyase (pyruvate-forming) (rxn00162_c0_EXP_1), EC 4.1.1.3
   Oxaloacetate + H+ → CO2 + Pyruvate  (cytosol)
   Genes: G_SO_3855 [SO_3855]

9. Acetyl-CoA:formate C-acetyltransferase (rxn00157_c0), EC 2.3.1.54
   CoA + Pyruvate → Acetyl-CoA + Formate  (cytosol)
   Genes: G_SO_2912 [SO_2912] and G_SO_2913 [SO_2913]

10. acetyl CoA glyoxylate C acetyltransferase thioester hydrolysing carboxymethyl forming (rxn00330_c0_EXP_2), EC 2.3.3.9
   H2O + Acetyl-CoA + Glyoxalate → CoA + H+ + L-Malate  (cytosol)
   Genes: G_SO_4706 [SO_4706]

11. (S)-Malate:NADP+ oxidoreductase(oxaloacetate-decarboxylating) (rxn00161_c0), EC 1.1.1.40
   NADP + L-Malate → NADPH + CO2 + Pyruvate  (cytosol)
   Genes: G_SO_4118 [SO_4118]

12. (R)-Lactate:NAD+ oxidoreductase (rxn00500_c0), EC 1.1.1.28
   NADH + Pyruvate + H+ → NAD + D-Lactate  (cytosol)
   Genes: G_SO_0968 [SO_0968]

13. oxaloacetate carboxy-lyase (pyruvate-forming) (rxn00162_c0_EXP_2), EC 4.1.1.3
   Oxaloacetate + H+ → CO2 + Pyruvate  (cytosol)
   Genes: G_SO_4118 [SO_4118]

14. acetyl adenylate:CoA acetyltransferase (rxn00176_c0_EXP_2), EC 6.2.1.1
   CoA + Acetyl adenylate → AMP + Acetyl-CoA + H+  (cytosol)
   Genes: G_SO_1900 [SO_1900]

15. ATP:acetate adenylyltransferase (rxn00226_c0_EXP_2), EC 6.2.1.1
   ATP + Acetate → PPi + Acetyl adenylate  (cytosol)
   Genes: G_SO_1900 [SO_1900]

16. (S)-lactaldehyde:NAD+ oxidoreductase (rxn01053_c0), EC 1.2.1.22
   H2O + NAD + L-Lactaldehyde → NADH + 2 H+ + L-Lactate  (cytosol)
   Genes: G_SO_1275 [SO_1275]

17. S lactate acetaldehyde lyase formate forming (rxn00542_c0), EC 4.1.2.36
   L-Lactate → Formate + Acetaldehyde  (cytosol)
   Genes: G_SO_1217 [SO_1217] Closed in the default model.

18. Pyruvaldehyde:NAD+ oxidoreductase (rxn00149_c0_EXP_1), EC 1.2.1.22, 1.2.1.23, 1.2.1.3
   H2O + NAD + 2-Oxopropanal → NADH + Pyruvate + 2 H+  (cytosol)
   Genes: G_SO_1275 [SO_1275]

19. Pyruvaldehyde:NAD+ oxidoreductase (rxn00149_c0_EXP_2), EC 1.2.1.22, 1.2.1.23, 1.2.1.3
   H2O + NAD + 2-Oxopropanal → NADH + Pyruvate + 2 H+  (cytosol)
   Genes: G_SO_4480 [SO_4480]

20. Pyruvaldehyde:NAD+ oxidoreductase (rxn00149_c0_EXP_3), EC 1.2.1.22, 1.2.1.23, 1.2.1.3
   H2O + NAD + 2-Oxopropanal → NADH + Pyruvate + 2 H+  (cytosol)
   Genes: G_SO_3496 [SO_3496]

21. S Lactoylglutathione hydrolase (rxn01274_c0_EXP_1), EC 3.1.2.6
   H2O + (R)-S-Lactoylglutathione → GSH + H+ + D-Lactate  (cytosol)
   Genes: G_SO_2563 [SO_2563]

22. S Lactoylglutathione methylglyoxal lyase isomerizing c0 (reversible) (rxn01834_c0_REV), EC 4.4.1.5
   GSH + 2-Oxopropanal → (R)-S-Lactoylglutathione  (cytosol)
   Genes: G_SO_2044 [SO_2044]

23. S Lactoylglutathione hydrolase (rxn01274_c0_EXP_2), EC 3.1.2.6
   H2O + (R)-S-Lactoylglutathione → GSH + H+ + D-Lactate  (cytosol)
   Genes: G_SO_3054 [SO_3054]

24. S Lactoylglutathione methylglyoxal lyase isomerizing (rxn01834_c0), EC 4.4.1.5
   (R)-S-Lactoylglutathione → GSH + 2-Oxopropanal  (cytosol)
   Genes: G_SO_2044 [SO_2044]